One subsystem of Path2Models BMID000000141416, a genome-scale metabolic model of Enterococcus faecalis (strain ATCC 700802 / V583): 17 reactions and 24 genes.
The model assigns no subsystems; reactions are grouped by the KEGG pathway of their KEGG reaction, so a group may be only a fragment of its pathway. Arrows are two-way because the pipeline did not curate directions.

- ATP + L-aspartate(1-) <=> 4-phosphonato-L-aspartic acid(2-) + ADP in the intracellular. ATP:L-aspartate 4-phosphotransferase (EC 2.7.2.4), encoded by EF0368 or MetaCyc_GHI1_375_MONOMER.
- H(+) + 4-phosphonato-L-aspartic acid(2-) + NADPH <=> L-aspartate 4-semialdehyde + NADP(+) + phosphate in the intracellular. L-Aspartate-4-semialdehyde:NADP+ oxidoreductase (phosphorylating) (EC 1.2.1.11), encoded by EF1183 or MetaCyc_GHI1_1172_MONOMER.
- H(+) + NADH(2-) + L-aspartate 4-semialdehyde <=> L-homoserine zwitterion + NAD(+) in the intracellular. L-Homoserine:NAD+ oxidoreductase (EC 1.1.1.3), encoded by EF2422.
- H(+) + L-aspartate 4-semialdehyde + NADPH <=> L-homoserine zwitterion + NADP(+) in the intracellular. L-homoserine:NADP+ oxidoreductase (EC 1.1.1.3), encoded by EF2422 or MetaCyc_GHI1_2372_MONOMER.
- H(+) + NADPH + (S)-2,3-dihydrodipicolinate <=> (S)-2,3,4,5-tetrahydrodipicolinate(2-) + NADP(+) in the intracellular. 2,3,4,5-Tetrahydrodipicolinate:NADP+ oxidoreductase (EC 1.3.1.26), encoded by EF1557.
- H(+) + NADH(2-) + (S)-2,3-dihydrodipicolinate <=> (S)-2,3,4,5-tetrahydrodipicolinate(2-) + NAD(+) in the intracellular. 2,3,4,5-Tetrahydrodipicolinate:NAD+ oxidoreductase (EC 1.3.1.26), encoded by EF1557.
- H2O + (S)-2,3,4,5-tetrahydrodipicolinate(2-) + succinyl-CoA(5-) <=> CoA + L-2-succinylamino-6-oxoheptanedioate(3-) in the intracellular. Succinyl-CoA:2,3,4,5-tetrahydropyridine-2,6-dicarboxylate N-succinyltransferase (EC 2.3.1.117), encoded by EF1133.
- L-2-succinylamino-6-oxoheptanedioate(3-) + L-glutamate <=> N-(3-carboxylatopropionyl)-LL-2,6-diaminopimelate(2-) + 2-oxoglutarate in the intracellular. N-Succinyl-L-2,6-diaminoheptanedioate:2-oxoglutarate amino-transferase (EC 2.6.1.17), encoded by MetaCyc_GHI1_1684_MONOMER.
- (S)-2-acetamido-6-oxopimelate(2-) + L-glutamate <=> N-acetyl-LL-2,6-diaminopimelate(1-) + 2-oxoglutarate in the intracellular. R04467 (EC 2.6.1.-), encoded by EF1706.
- acetate + (2S,6S)-2,6-diaminopimelic acid dizwitterion <=> N-acetyl-LL-2,6-diaminopimelate(1-) + H2O in the intracellular. N6-Acetyl-LL-2,6-diaminoheptanedioate amidohydrolase (EC 3.5.1.47), encoded by EF1134.
- succinate(2-) + (2S,6S)-2,6-diaminopimelic acid dizwitterion <=> N-(3-carboxylatopropionyl)-LL-2,6-diaminopimelate(2-) + H2O in the intracellular. N-Succinyl-LL-2,6-diaminoheptanedioate amidohydrolase (EC 3.5.1.18), encoded by EF3178 or MetaCyc_GHI1_3099_MONOMER.
- H(+) + H2O + (S)-2,3,4,5-tetrahydrodipicolinate(2-) <=> (S)-2-amino-6-oxopimelate in the intracellular. R04336 (EC 3.5.99.-), no gene assigned.
- pyruvate + L-aspartate 4-semialdehyde <=> H(+) + H2O + (4S)-4-hydroxy-2,3,4,5-tetrahydro-(2S)-dipicolinate in the intracellular. L-aspartate-4-semialdehyde hydro-lyase [adding pyruvate and cyclizing; (2S,4S)-4-hydroxy-2,3,4,5-tetrahydrodipicolinate-forming] (EC 4.3.3.-, 4.3.3.7), encoded by EF1184 or MetaCyc_GHI1_1173_MONOMER.
- H(+) + UDP-N-acetylmuramoyl-L-alanyl-D-glutamyl-6-carboxy-L-lysyl-D-alanyl-D-alanine + ADP + phosphate <=> UDP-N-acetylmuramoyl-L-alanyl-D-gamma-glutamyl-meso-2,6-diaminoheptanedioate(4-) + ATP + D-alanyl-D-alanine in the intracellular. UDP-N-acetylmuramoyl-L-alanyl-D-glutamyl-meso-2,6-diaminoheptanedioate:D-alanyl-D-alanine ligase(ADP-forming) (EC 6.3.2.10, 6.3.2.15), encoded by EF0845 or MetaCyc_GHI1_826_MONOMER.
- H(+) + UDP-N-acetylmuramoyl-L-alanyl-D-gamma-glutamyl-meso-2,6-diaminoheptanedioate(4-) + ADP + phosphate <=> ATP + meso-2,6-diaminopimelic acid dizwitterion + UDP-N-acetylmuramoyl-L-alanyl-D-glutamate(4-) in the intracellular. UDP-N-acetylmuramoyl-L-alanyl-D-glutamate:(L)-meso-2,6-diaminoheptanedioate gamma-ligase (ADP-forming) (EC 6.3.2.13), encoded by EF0668 or EF2585 or MetaCyc_GHI1_656_MONOMER.
- (2S,6S)-2,6-diaminopimelic acid dizwitterion <=> meso-2,6-diaminopimelic acid dizwitterion in the intracellular. LL-2,6-Diaminoheptanedioate 2-epimerase (EC 5.1.1.7), encoded by EF0464 or MetaCyc_GHI1_467_MONOMER.
- H(+) + meso-2,6-diaminopimelic acid dizwitterion <=> CO(2) + L-lysinium(1+) in the intracellular. meso-2,6-diaminoheptanedioate carboxy-lyase (L-lysine-forming) (EC 4.1.1.20), encoded by EF1504 or MetaCyc_GHI1_1493_MONOMER.

Genes: EF0368, MetaCyc_GHI1_375_MONOMER, EF1183, MetaCyc_GHI1_1172_MONOMER, EF2422, MetaCyc_GHI1_2372_MONOMER, EF0845, MetaCyc_GHI1_826_MONOMER, EF1184, MetaCyc_GHI1_1173_MONOMER, EF1557, EF1133, EF1706, EF1134, EF3178, MetaCyc_GHI1_3099_MONOMER, EF0464, MetaCyc_GHI1_467_MONOMER, EF1504, MetaCyc_GHI1_1493_MONOMER, EF0668, EF2585, MetaCyc_GHI1_656_MONOMER, MetaCyc_GHI1_1684_MONOMER

Subsystem: Lysine biosynthesis